One subsystem of AGORA2 Clostridium clostridioforme 90A8, a genome-scale metabolic model of Clostridium clostridioforme 90A8, version 2.01: 7 reactions and 23 genes.

1. S-Alkyl-L-cysteine S-oxide alkyl-sulfenate-lyase
   S-Alkyl-L-cysteine S-oxide ⇌ 2-aminoacrylic acid + Alkyl sulfenate  (cytosol)
   Genes: HMPREF1090_RS15030 or HMPREF1090_RS00370 or HMPREF1090_RS27020 or HMPREF1090_RS14340

2. thiol-containing-reductant:hydroperoxide oxidoreductase
   2 Aryl thiol + Hydroperoxide ⇌ H2O + alcohol + Oxidized thiol-containing reductant (R-S-S-R)  (cytosol)
   Genes: WP_002594486.1 or WP_002588098.1 or WP_002593611.1

3. 2-mercaptoethanesulfonate,acetoacetate:NADP+ oxidoreductase
   Acetoacetate + Coenzyme M + NADP+ ⇌ CO2 + NADPH + 2-(2-Oxopropylthio)ethanesulfonate  (cytosol)
   Genes: WP_002587456.1 or WP_002584576.1

4. S-Methyl-3-phospho-1-thio-D-glycerate phosphohydrolase
   H2O + S-Methyl-3-phospho-1-thio-D-glycerate ⇌ H+ + S-Methyl-1-thio-D-glycerate + phosphate  (cytosol)
   Genes: HMPREF1090_RS13220 or HMPREF1090_RS03145 or WP_002594478.1

5. thiocyanate aminohydrolase
   H2O + 2 H+ + thiocyanate ⇌ Carbonyl sulfide + Ammonium  (cytosol)
   Genes: HMPREF1090_RS03810 or HMPREF1090_RS13175 or HMPREF1090_RS09255

6. Thioredoxin reductase (EC 1.8.1.9)
   H+ + NADPH + Oxidized thioredoxin ⇌ NADP+ + Reduced thioredoxin  (cytosol)
   Genes: HMPREF1090_RS15705 or HMPREF1090_RS10070 or HMPREF1090_RS26250

7. Thiosulfate thiol sulfurtransferase
   2 Reduced glutathione + thiosulfate(2-) ⇌ Oxidized glutathione + Hydrogen sulfide + Sulfite  (cytosol)
   Genes: HMPREF1090_RS10015 or WP_002586218.1 or HMPREF1090_RS01885 or WP_002594193.1 or HMPREF1090_RS21535

Genes: HMPREF1090_RS15030, HMPREF1090_RS00370, HMPREF1090_RS27020, HMPREF1090_RS14340, WP_002594486.1, WP_002588098.1, WP_002593611.1, WP_002587456.1, WP_002584576.1, HMPREF1090_RS13220, HMPREF1090_RS03145, WP_002594478.1, HMPREF1090_RS03810, HMPREF1090_RS13175, HMPREF1090_RS09255, HMPREF1090_RS15705, HMPREF1090_RS10070, HMPREF1090_RS26250, HMPREF1090_RS10015, WP_002586218.1, HMPREF1090_RS01885, WP_002594193.1, HMPREF1090_RS21535

Subsystem: Sulfur metabolism